Nicotinate and nicotinamide metabolism in Lactobacillus crispatus
Subsystem of Lactobacillus crispatus strain UMNLC15 (Tjmoutinho/Lactobacillus), a genome-scale metabolic model of Lactobacillus crispatus. It holds 7 reactions and 6 genes.
The model file names no subsystems; reactions are grouped by the subsystem or pathway that their identifiers have in BiGG, VMH, KEGG or MetaCyc, so a group may be only a fragment of its pathway.

reaction | equation | compartment | EC | gene rule | PMID
rxn00938_c: Nicotinamide amidohydrolase | H2O + Nicotinamide => NH3 + Niacin | cytosol | 3.5.1.19, 3.5.1.4 | 47770__SBML_DOTPSBML_DOT__peg_._1710 | -
rxn01265_c: Nicotinate D-ribonucleotide:diphosphate phosphoribosyltransferase | PPi + Nicotinate ribonucleotide <=> PRPP + Niacin | cytosol | 2.4.2.11 | 47770__SBML_DOTPSBML_DOT__peg_._1895 | -
rxn02155_c: ATP:nicotinamide-nucleotide adenylyltransferase | ATP + Nicotinate ribonucleotide <=> PPi + Deamido-NAD | cytosol | 2.7.7.1, 2.7.7.18 | 47770__SBML_DOTPSBML_DOT__peg_._557 or 47770__SBML_DOTPSBML_DOT__peg_._557 | -
rxn00138_c: deamido-NAD+:ammonia ligase (AMP-forming) | ATP + NH3 + Deamido-NAD => NAD + PPi + AMP + 2 H+ | cytosol | 6.3.1.5, 6.3.5.1 | 47770__SBML_DOTPSBML_DOT__peg_._1896 | -
rxn01671_c: ATP:N-ribosylnicotinamide 5'-phosphotransferase | ATP + N-Ribosylnicotinamide <=> ADP + H+ + Nicotinamide ribonucleotide | cytosol | 2.7.1.22 | 47770__SBML_DOTPSBML_DOT__peg_._1670 | -
rxn00105_c: ATP:nicotinamide-nucleotide adenylyltransferase | ATP + Nicotinamide ribonucleotide <=> NAD + PPi | cytosol | 2.7.7.1, 2.7.7.18 | 47770__SBML_DOTPSBML_DOT__peg_._557 | -
rxn00077_c: ATP:NAD+ 2'-phosphotransferase | ATP + NAD <=> NADP + ADP + H+ | cytosol | 2.7.1.23 | 47770__SBML_DOTPSBML_DOT__peg_._1382 | -